One subsystem of SRR9205971.asm1 (Gibbons-Lab/2021_microbiome_course_data), a genome-scale metabolic model of an organism or community that the file does not name: 94 reactions and 75 genes.
The model file names no subsystems; reactions are grouped by the subsystem or pathway that their identifiers have in BiGG, VMH, KEGG or MetaCyc, so a group may be only a fragment of its pathway.

reaction | equation | compartment | EC | gene rule | PMID
S-Propane-1,2-diol facilitated transport | (S)-Propane-1,2-diol [extracellular space] <-> (S)-Propane-1,2-diol [cytosol] | several | - | - | -
Lacaldehyde reductase (S-propane-1,2-diol forming) | H+ + L-Lactaldehyde + NADH <-> (S)-Propane-1,2-diol + NAD+ | cytosol | 1.1.1.77 | k141_34_27 | -
Propanediol dehydratase | (S)-Propane-1,2-diol -> H2O + Propanal | cytosol | 4.2.1.28 | - | -
Aldehyde dehydrogenase (propanal, NADP) | H2O + NADP+ + Propanal -> 2 H+ + NADPH + Propionate (n-C3:0) | cytosol | - | k141_55_16 | -
Acetate-CoA ligase (ADP-forming) | ATP + CoA + Propionate (n-C3:0) -> ADP + Phosphate + Propanoyl-CoA | cytosol | 6.2.1.13 | k141_1_140 | -
Propanoyl-CoA: succinate CoA-transferase | Propanoyl-CoA + Succinate -> Propionate (n-C3:0) + Succinyl-CoA | cytosol | 2.8.3.1 | k141_28_32 | -
Propionate kinase | ADP + Propanoyl phosphate <-> ATP + Propionate (n-C3:0) | cytosol | 2.7.2.15 | k141_12_61 | -
Methylmalonyl-CoA mutase | Succinyl-CoA -> (S)-Methylmalonyl-CoA | cytosol | - | k141_55_17 | -
Methylmalonyl-CoA decarboxylase | H+ + (S)-Methylmalonyl-CoA -> CO2 + Propanoyl-CoA | cytosol | 4.1.1.41, 4.1.1.9 | k141_33_104 | -
Phosphate acetyltransferase | Phosphate + Propanoyl-CoA -> CoA + Propanoyl phosphate | cytosol | 2.3.1.222, 2.3.1.8 | k141_73_45 | -
Methylmalonyl-CoA epimerase | (R)-Methylmalonyl-CoA <-> (S)-Methylmalonyl-CoA | cytosol | 5.1.99.1 | k141_33_105 | -
Methylmalonyl-CoA mutase | Succinyl-CoA -> (R)-Methylmalonyl-CoA | cytosol | 5.4.99.2 | k141_55_17 or (k141_55_17 and k141_55_18) | -
3-oxoacid CoA-transferase (Succinyl-CoA: 3-methylbutanoate) | 3-Methylbutanoic acid + Succinyl-CoA <-> Isovaleryl-CoA + Succinate | cytosol | - | k141_28_32 or k141_39_4 | -
1,3-propanediol dehydrogenase | 3-Hydroxypropanal + H+ + NADPH <-> 1,3-Propanediol + NADP+ | cytosol | - | k141_55_16 | -
Alpha-amylase | 1,4-alpha-D-glucan -> Maltohexaose | cytosol | - | k141_32_110 | -
Amylomaltase (maltohexaose) | Maltose + Maltohexaose -> D-Glucose + Maltoheptaose | cytosol | 2.4.1.25 | k141_13_16 | -
Maltodextrin glucosidase (maltoheptaose) | H2O + Maltoheptaose -> D-Glucose + Maltohexaose | cytosol | 3.2.1.20 | k141_13_26 | -
Maltodextrin glucosidase (maltohexaose) | H2O + Maltohexaose -> D-Glucose + Maltopentaose | cytosol | 3.2.1.20 | k141_13_26 | -
Amylomaltase (maltopentaose) | Maltose + Maltopentaose -> D-Glucose + Maltohexaose | cytosol | 2.4.1.25 | k141_13_16 | -
Maltodextrin glucosidase (maltopentaose) | H2O + Maltopentaose -> D-Glucose + Maltotetraose | cytosol | 3.2.1.20, 3.2.1.74 | k141_13_26 | -
Amylomaltase (maltotetraose) | Maltose + Maltotetraose -> D-Glucose + Maltopentaose | cytosol | 2.4.1.25 | k141_13_16 | -
Maltodextrin glucosidase (maltotetraose) | H2O + Maltotetraose -> D-Glucose + Maltotriose | cytosol | - | k141_13_26 | -
Amylomaltase (maltotriose) | Maltose + Maltotriose -> D-Glucose + Maltotetraose | cytosol | 2.4.1.25 | k141_13_16 | -
Maltodextrin glucosidase (maltotriose) | H2O + Maltotriose -> D-Glucose + Maltose | cytosol | 3.2.1.20 | k141_13_26 or k141_40_53 | -
Maltose trehalose isomerase | Trehalose <-> Maltose | cytosol | 5.4.99.16 | k141_13_24 | -
N-acetylmuramate 6-phosphate hydrolase | N-acetylmuramate 6-phosphate + H2O -> N-Acetyl-D-glucosamine 6-phosphate + D-Lactate | cytosol | 4.2.1.126 | k141_55_22 | -
N-acetylmannosamine 6-phosphate epimerase | N-Acetyl-D-mannosamine 6-phosphate <-> N-Acetyl-D-glucosamine 6-phosphate | cytosol | 5.1.3.9 | - | -
Alcohol dehydrogenase (methanol) | Methanol + NAD+ <-> Formaldehyde + H+ + NADH | cytosol | 1.1.1.244 | k141_16_23 or k141_34_27 | -
Alcohol dehydrogenase (glycerol) | D-Glyceraldehyde + H+ + NADH <-> Glycerol + NAD+ | cytosol | 1.1.1.21, 1.1.1.72 | k141_1_54 or k141_34_27 | -
Glycerol kinase | ATP + Glycerol -> ADP + Glycerol 3-phosphate + H+ | cytosol | 2.7.1.30 | k141_64_76 | -
Glycerol-3-phosphate dehydrogenase (NADP) | Glycerol 3-phosphate + NADP+ <-> Dihydroxyacetone phosphate + H+ + NADPH | cytosol | 1.1.1.94 | k141_1_187 | -
Alkaline phosphatase | Dihydroxyacetone phosphate + H2O -> Dihydroxyacetone + Phosphate | cytosol | 3.1.3.1, 3.1.3.2 | k141_33_20 or k141_5_4 or k141_70_4 | -
Dihydroxyacetone phosphotransferase | Dihydroxyacetone + Phosphoenolpyruvate -> Dihydroxyacetone phosphate + Pyruvate | cytosol | 2.7.1.121 | k141_69_50 or (k141_69_49 and k141_69_50) | -
Rhamnulose-1-phosphate aldolase | L-Rhamnulose 1-phosphate <-> Dihydroxyacetone phosphate + L-Lactaldehyde | cytosol | 4.1.2.19 | k141_34_25 or k141_34_29 | -
Tagatose-bisphosphate aldolase | D-Tagatose 1,6-biphosphate <-> Dihydroxyacetone phosphate + Glyceraldehyde 3-phosphate | cytosol | 4.1.2.40 | k141_74_213 | -
Alcohol dehydrogenase (butanol) | Butanol + NAD+ <-> Butanal + H+ + NADH | cytosol | 1.1.1.- | k141_34_27 | -
Aldehyde dehydrogenase (butanal, NAD) | Butanal + H2O + NAD+ -> Butyrate (n-C4:0) + 2 H+ + NADH | cytosol | - | - | -
Acetyl-CoA:butyrate-CoA transferase | Acetyl-CoA + Butyrate (n-C4:0) -> Acetate + Butanoyl-CoA | cytosol | 2.8.3.8 | - | -
N-acetyl-D-mannosamine kinase | N-Acetyl-D-mannosamine + ATP -> N-Acetyl-D-mannosamine 6-phosphate + ADP + H+ | cytosol | 2.7.1.60 | k141_74_123 | -
L-arabinose isomerase | L-Arabinose <-> L-Ribulose | cytosol | 5.3.1.4, 5.3.1.5 | - | -
L-ribulokinase (L-ribulose) | ATP + L-Ribulose -> ADP + H+ + L-Ribulose 5-phosphate | cytosol | 2.7.1.16 | k141_64_148 | -
L-ribulose-phosphate 4-epimerase | L-Ribulose 5-phosphate <-> D-Xylulose 5-phosphate | cytosol | 5.1.3.4 | k141_73_68 | -
6-phospho-beta-glucosidase | 6-Phospho-beta-D-glucosyl-(1,4)-D-glucose + H2O -> D-Glucose 6-phosphate + D-Glucose | cytosol | - | - | -
Phosphoglucomutase | D-Glucose 1-phosphate <-> D-Glucose 6-phosphate | cytosol | 5.4.2.2, 5.4.2.5, 5.4.2.8 | k141_33_20 or k141_33_61 or k141_64_188 or k141_64_22 | -
3,5-cyclic-nucleotide phosphodiesterase | Cyclic diguanosine monophosphate + H2O -> 5-Phosphoguanylyl(3->5)guanosine + H+ | cytosol | - | k141_38_54 or k141_38_67 or k141_74_114 or k141_74_122 | -
D(-)-tartrate dehydratase | D-tartrate -> H2O + Oxaloacetate | cytosol | 4.2.1.81 | k141_74_214 | -
D-fructose 1-phosphate phosphatase | D-Fructose 1-phosphate + H2O -> D-Fructose + Phosphate | cytosol | - | k141_33_20 | -
Hexokinase (D-fructose:ATP) | ATP + D-Fructose -> ADP + D-Fructose 6-phosphate + H+ | cytosol | 2.7.1.1, 2.7.1.4 | k141_1_86 or k141_74_123 or k141_74_147 or k141_74_38 | -
D-fructose 6-phosphate phosphatase | D-Fructose 6-phosphate + H2O -> D-Fructose + Phosphate | cytosol | - | k141_33_20 | -
Mannitol-1-phosphate 5-dehydrogenase | D-Mannitol 1-phosphate + NAD+ <-> D-Fructose 6-phosphate + H+ + NADH | cytosol | 1.1.1.17 | k141_64_15 | -
Mannose-6-phosphate isomerase | D-Mannose 6-phosphate <-> D-Fructose 6-phosphate | cytosol | 5.3.1.8 | k141_13_12 or k141_16_53 | -
Sorbitol-6-phosphate dehydrogenase | NAD+ + D-Sorbitol 6-phosphate <-> D-Fructose 6-phosphate + H+ + NADH | cytosol | 1.1.1.140 | - | -
Beta-fructofuranosidase | H2O + Sucrose 6-phosphate -> D-Fructose + D-Glucose 6-phosphate | cytosol | 3.2.1.26 | - | -
Fructose-1-phosphate kinase | ATP + D-Fructose 1-phosphate -> ADP + D-Fructose 1,6-bisphosphate + H+ | cytosol | 2.7.1.56 | k141_74_147 | -
Glucosamine-6-phosphate deaminase | D-Glucosamine 6-phosphate + H2O -> D-Fructose 6-phosphate + Ammonium | cytosol | 3.5.99.6 | k141_16_56 or k141_16_57 | -
Aldose-1-epimerase | Beta D-Galactose -> D-Galactose | periplasm | 5.1.3.3 | k141_39_22 | -
A-galactosidase (melibiose) | H2O + Melibiose -> D-Galactose + D-Glucose | cytosol | 3.2.1.22 | k141_34_6 | -
Galactokinase | ATP + D-Galactose <-> ADP + Alpha-D-Galactose 1-phosphate + H+ | cytosol | 2.7.1.6 | k141_73_79 | -
UDPglucose--hexose-1-phosphate uridylyltransferase | Alpha-D-Galactose 1-phosphate + UDPglucose <-> D-Glucose 1-phosphate + UDPgalactose | cytosol | 2.7.7.12 | - | -
UDPglucose 4-epimerase | UDPglucose <-> UDPgalactose | cytosol | 5.1.3.2 | k141_32_25 or k141_38_51 or k141_40_122 | -
Galactitol-1-phosphate dehydrogenase | Galactitol 1-phosphate + NAD+ <-> H+ + NADH + D-Tagatose 6-phosphate | cytosol | 1.1.1.251 | - | -
Phosphofructokinase | ATP + D-Tagatose 6-phosphate -> ADP + H+ + D-Tagatose 1,6-biphosphate | cytosol | 2.7.1.11, 2.7.1.144, 2.7.1.56 | k141_1_85 or k141_65_39 | -
Glycolate oxidase | Glycolate + Ubiquinone-8 -> Glyoxylate + Ubiquinol-8 | cytosol | - | - | -
Hexokinase (D-mannose:ATP) | ATP + D-Mannose -> ADP + H+ + D-Mannose 6-phosphate | cytosol | 2.7.1.1, 2.7.1.7 | - | -
Phosphomannomutase | D-Mannose 1-phosphate <-> D-Mannose 6-phosphate | cytosol | 5.4.2.8 | k141_64_188 or k141_64_22 | -
Hydroxypyruvate isomerase | Hydroxypyruvate <-> 2-Hydroxy-3-oxopropanoate | cytosol | 5.3.1.22 | - | -
Tartronate semialdehyde reductase | 2-Hydroxy-3-oxopropanoate + H+ + NADH <-> (R)-Glycerate + NAD+ | cytosol | 1.1.1.60 | - | -
Hydroxypyruvate reductase (NADH) | H+ + Hydroxypyruvate + NADH -> (R)-Glycerate + NAD+ | cytosol | 1.1.1.26, 1.1.1.29, 1.1.1.81 | k141_1_149 or k141_29_60 or k141_33_55 or k141_64_117 | -
Hydroxypyruvate reductase (NADPH) | H+ + Hydroxypyruvate + NADPH -> (R)-Glycerate + NADP+ | cytosol | 1.1.1.79, 1.1.1.81 | k141_64_117 | -
B-galactosidase | H2O + Lactose -> D-Galactose + D-Glucose | cytosol | 3.2.1.108, 3.2.1.23 | k141_40_46 or k141_75_68 | -
B-galactosidase | H2O + Lactose -> D-Galactose + D-Glucose | periplasm | 3.2.1.108, 3.2.1.23 | k141_74_175 or k141_75_69 | -
Lyxose isomerase | L-Lyxose -> L-Xylulose | cytosol | 5.3.1.- | k141_34_28 | -
L-xylulokinase | ATP + L-Xylulose -> ADP + H+ + L-Xylulose 5-phosphate | cytosol | 2.7.1.53 | k141_64_148 | -
L-xylulose 5-phosphate 3-epimerase | L-Xylulose 5-phosphate -> L-Ribulose 5-phosphate | cytosol | 5.-.-.-, 5.1.3.22 | - | -
2-Oxobutanoate formate lyase | 2-Oxobutanoate + CoA -> Formate + Propanoyl-CoA | cytosol | 2.3.1.54 | k141_39_17 or k141_39_18 or k141_74_156 or (k141_39_17 and k141_39_18) or (k141_39_18 and k141_74_155) or (k141_74_155 and k141_74_156) | -
Propane-1,2-diol:NADP+ 1-oxidoreductase | H+ + D-Lactaldehyde + NADPH -> (R)-Propane-1,2-diol + NADP+ | cytosol | 1.1.1 | k141_40_95 or k141_64_114 | -
Phosphopentomutase | Alpha-D-Ribose 1-phosphate <-> Alpha-D-Ribose 5-phosphate | cytosol | 5.4.2.2, 5.4.2.7 | k141_64_188 or k141_64_22 | -
Phosphopentomutase 2 (deoxyribose) | 2-Deoxy-D-ribose 1-phosphate <-> 2-Deoxy-D-ribose 5-phosphate | cytosol | 5.4.2.7 | - | -
Deoxyribose-phosphate aldolase | 2-Deoxy-D-ribose 5-phosphate -> Acetaldehyde + Glyceraldehyde 3-phosphate | cytosol | 4.1.2.4 | k141_74_57 | -
Aldehyde dehydrogenase (acetaldehyde, NADP) | Acetaldehyde + H2O + NADP+ -> Acetate + 2 H+ + NADPH | cytosol | 1.2.1.-, 1.2.1.4, 1.2.1.5 | k141_55_16 | -
L-rhamnose isomerase | L-Rhamnose <-> L-Rhamnulose | cytosol | 5.3.1.14 | k141_34_28 | -
Rhamnulokinase | ATP + L-Rhamnulose -> ADP + H+ + L-Rhamnulose 1-phosphate | cytosol | 2.7.1.5 | k141_34_29 | -
Ribulose-5-Phosphate Phosphatase | H2O + D-Ribulose 5-phosphate -> Phosphate + D-Ribulose | cytosol | - | k141_33_20 | -
Sucrose hydrolyzing enzyme | H2O + Sucrose -> D-Fructose + D-Glucose | cytosol | 2.4.1.10, 2.4.1.4, 2.4.1.9, 3.2.1.10, 3.2.1.20, 3.2.1.26, 3.2.1.48 | k141_13_25 or k141_13_26 | -
Trehalose-6-phosphate hydrolase | H2O + Alpha,alpha'-Trehalose 6-phosphate -> D-Glucose 6-phosphate + D-Glucose | cytosol | 3.2.1.122, 3.2.1.93 | k141_13_24 or k141_13_26 | -
Trehalose-phosphatase | H2O + Alpha,alpha'-Trehalose 6-phosphate -> Phosphate + Trehalose | cytosol | 3.1.3.12 | k141_12_61 | -
UDPglucose pyrophosphohydrolase | H2O + UDPglucose -> D-Glucose 1-phosphate + 2 H+ + UMP | periplasm | 3.6.1.45, 3.6.1.8, 3.6.1.9 | - | -
Acyl-CoA dehydrogenase (pentanoyl-CoA) | FAD + Pentanoyl-CoA <-> FADH2 + Pent-2-enoyl-CoA | cytosol | - | k141_65_49 | -
Xylose isomerase | D-Xylose <-> D-Xylulose | cytosol | 5.3.1.5 | - | -
Xylulokinase | ATP + D-Xylulose -> ADP + H+ + D-Xylulose 5-phosphate | cytosol | 2.7.1.17 | k141_64_148 | -
Gluconokinase | ATP + D-Gluconate -> 6-Phospho-D-gluconate + ADP + H+ | cytosol | 2.7.1.12 | k141_64_148 | -
Phosphogluconate phosphatase | 6-Phospho-D-gluconate + H2O -> D-Gluconate + Phosphate | cytosol | - | k141_33_20 | -
Phenylacetate-CoA ligase | ATP + CoA + Phenylacetic acid -> AMP + Phenylacetyl-CoA + Diphosphate | cytosol | 6.2.1.30 | k141_40_36 | -
Phenylacetyl-CoA thioesterase | H2O + Phenylacetyl-CoA -> CoA + H+ + Phenylacetic acid | cytosol | - | - | -

Subsystem: Alternate Carbon Metabolism